A KEGG organism pathway
Organism: Chlamydia muridarum Nigg3 clone G28.38.1 (Prokaryotes > Bacteria > Chlamydiota > Chlamydia)
Projected from a reference pathway through KEGG orthologs, so not all of it need apply to this organism.

Reaction sequence 1 (genes listed for only part of it):
(1) Tetrahydrofolate <=> 5,10-Methylenetetrahydrofolate. 5,10-Methylenetetrahydrofolate + Glycine + H2O <=> Tetrahydrofolate + L-Serine (R00945, EC 2.1.2.1). Catalysed by glycine hydroxymethyltransferase: NC81_03615.
(2) 5,10-Methylenetetrahydrofolate <=> 5,10-Methenyltetrahydrofolate. 5,10-Methylenetetrahydrofolate + NADP+ <=> 5,10-Methenyltetrahydrofolate + NADPH (R01220, EC 1.5.1.5). Catalysed by methylenetetrahydrofolate dehydrogenase (NADP+) / methenyltetrahydrofolate cyclohydrolase: NC81_01760.
(3) 5,10-Methenyltetrahydrofolate <=> 10-Formyltetrahydrofolate. 5,10-Methenyltetrahydrofolate + H2O <=> 10-Formyltetrahydrofolate + H+ (R01655, EC 3.5.4.9). Catalysed by methylenetetrahydrofolate dehydrogenase (NADP+) / methenyltetrahydrofolate cyclohydrolase: NC81_01760.
(4) 10-Formyltetrahydrofolate <=> Tetrahydrofolate. Reaction R00943. No gene is listed for this step.

Further reactions:
* Dihydrofolate <=> Tetrahydrofolate. Tetrahydrofolate + NAD+ <=> Dihydrofolate + NADH + H+ (R00936, EC 1.5.1.3). Catalysed by dihydrofolate reductase: NC81_04575.
* Dihydrofolate <=> Tetrahydrofolate. Tetrahydrofolate + NADP+ <=> Dihydrofolate + NADPH + H+ (R00939, EC 1.5.1.3). Catalysed by dihydrofolate reductase: NC81_04575.
* Folinic acid => 5,10-Methenyltetrahydrofolate. ATP + Folinic acid + H+ <=> ADP + Orthophosphate + 5,10-Methenyltetrahydrofolate (R02301, EC 6.3.3.2). Catalysed by 5-formyltetrahydrofolate cyclo-ligase: NC81_00095.
* Folate => Tetrahydrofolate. Tetrahydrofolate + 2 NAD+ <=> Folate + 2 NADH + 2 H+ (R00937, EC 1.5.1.3). Catalysed by dihydrofolate reductase: NC81_04575.
* Folate => Tetrahydrofolate. Tetrahydrofolate + 2 NADP+ <=> Folate + 2 NADPH + 2 H+ (R00940, EC 1.5.1.3). Catalysed by dihydrofolate reductase: NC81_04575.
* Folate <=> Dihydrofolate. Dihydrofolate + NAD+ <=> Folate + NADH + H+ (R02235, EC 1.5.1.3). Catalysed by dihydrofolate reductase: NC81_04575.
* Folate <=> Dihydrofolate. Dihydrofolate + NADP+ <=> Folate + NADPH + H+ (R02236, EC 1.5.1.3). Catalysed by dihydrofolate reductase: NC81_04575.

Other genes on the map:
* NC81_04290: dihydrolipoamide dehydrogenase [K00382; EC 1.8.1.4]
* NC81_02805: glycine cleavage system protein H [K02437]

The pathway described above: One carbon pool by folate - Chlamydia muridarum Nigg3 clone G28.38.1
KEGG pathway cmg00670
Class: Metabolism > Metabolism of cofactors and vitamins
